Path2Models BMID000000142064: Xylene degradation
Organism: Streptococcus salivarius (strain JIM8777)
2 reactions and 2 genes.
The model assigns no subsystems; reactions are grouped by the KEGG pathway of their KEGG reaction, so a group may be only a fragment of its pathway. Arrows are two-way because the pipeline did not curate directions.

- H(+) + NADH(2-) + acetyl-CoA(4-) <-> CoA + acetaldehyde + NAD(+) in the intracellular. acetaldehyde:NAD+ oxidoreductase (CoA-acetylating) (EC 1.2.1.10), encoded by adhE [SALIVA_1949].
- 2-Hydroxy-5-methyl-cis,cis-muconate <-> 5-methyl-2-oxo-3-hexene-1,6-dioate in the intracellular. 2-Hydroxy-5-methyl-cis,cis-muconate 2-Oxo-5-methyl-cis-muconate isomerase (EC 5.3.2.-), encoded by SALIVA_RS04980 [SALIVA_1019].

Genes: adhE, SALIVA_RS04980